One subsystem of AGORA2 Enterococcus faecium VAN 219, a genome-scale metabolic model of Enterococcus faecium VAN 219, version 2.01: 7 reactions and 6 genes.

1. DCMP Deaminase, EC 3.5.4.12
   dCMP + H2O + H+ ⇌ dUMP + Ammonium  (cytosol)
   Genes: SKQ_RS13340

2. Deoxycytidine Deaminase, EC 3.5.4.5
   Deoxycytidine + H2O + H+ → Deoxyuridine + Ammonium  (cytosol)
   Genes: SKQ_RS03435

3. NAD dependent dihydoorotic acid dehydrogenase
   (S)-dihydroorotate + NAD+ → H+ + NADH + Orotate  (cytosol)
   Genes: 1157466.3.1935_11.peg or 1157466.3.1936_10.peg

4. DUTP Diphosphatase, EC 3.6.1.-, 3.6.1.23, 3.6.1.9
   dUTP + H2O → dUMP + H+ + Diphosphate  (cytosol)
   Genes: SKQ_RS07565

5. Cytidine Deaminase, EC 3.5.4.5
   Cytidine + H2O + H+ → Ammonium + Uridine  (cytosol)
   Genes: SKQ_RS03435

6. Pyrimidine-Nucleoside Phosphorylase (Uracil), EC 2.4.2.2, 2.4.2.3
   phosphate + Uridine ⇌ alpha-D-Ribose 1-phosphate + uracil  (cytosol)
   Genes: SKQ_RS03425

7. pyrimidine nucleoside phosphorylase cytosine, EC 2.4.2.2
   cytosine + alpha-D-Ribose 1-phosphate ⇌ Cytidine + phosphate  (cytosol)
   Genes: SKQ_RS03425

Genes: SKQ_RS03435, SKQ_RS13340, 1157466.3.1935_11.peg, 1157466.3.1936_10.peg, SKQ_RS07565, SKQ_RS03425

Subsystem: Pyrimidine catabolism